Model Exported from COBRA Toolbox (turnbaughlab/2022_Elenta_metabolicReconstructions): Nucleotide sugar metabolism
Organism: an organism or community that the file does not name
3 reactions and 10 genes.

1. CDP-3,6-dideoxy-D-glucose 2-epimerase (DDOGE)
   CDP-3,6-dideoxy-D-glucose <-> CDP-3,6-dideoxy-D-mannose  (cytoplasm)
   Genes: Eggerthella_lenta_ATCC25559.CDS.216 or Eggerthella_lenta_ATCC25559.CDS.3229_CDS or Eggerthella_lenta_ATCC25559.CDS.2549 or Eggerthella_lenta_ATCC25559.CDS.216_CDS or Eggerthella_lenta_ATCC25559.CDS.3229 or Eggerthella_lenta_ATCC25559.CDS.2549_CDS

2. Glucose-1-Phosphate Thymidylyltransferase (G1PTT), EC 2.7.7.24
   dTTP + D-Glucose 1-phosphate + H+ -> dTDP-glucose(2-) + Diphosphate  (cytoplasm)
   Genes: Eggerthella_lenta_ATCC25559.CDS.1727 or Eggerthella_lenta_ATCC25559.CDS.1727_CDS

3. DTDPglucose 4, 6-Dehydratase (TDPGDH), EC 4.2.1.46
   dTDP-glucose(2-) -> dTDP-4-dehydro-6-deoxy-alpha-D-glucose(2-) + H2O  (cytoplasm)
   Genes: Eggerthella_lenta_ATCC25559.CDS.1721 or Eggerthella_lenta_ATCC25559.CDS.1721_CDS

Genes: Eggerthella_lenta_ATCC25559.CDS.216, Eggerthella_lenta_ATCC25559.CDS.3229_CDS, Eggerthella_lenta_ATCC25559.CDS.2549, Eggerthella_lenta_ATCC25559.CDS.216_CDS, Eggerthella_lenta_ATCC25559.CDS.3229, Eggerthella_lenta_ATCC25559.CDS.2549_CDS, Eggerthella_lenta_ATCC25559.CDS.1727, Eggerthella_lenta_ATCC25559.CDS.1727_CDS, Eggerthella_lenta_ATCC25559.CDS.1721, Eggerthella_lenta_ATCC25559.CDS.1721_CDS